One subsystem of 1229492.3 (emmamglass/PATHGENN), a genome-scale metabolic model of Staphylococcus aureus 08BA02176: 82 reactions and 76 genes.
The model file names no subsystems; reactions are grouped by the subsystem or pathway that their identifiers have in BiGG, VMH, KEGG or MetaCyc, so a group may be only a fragment of its pathway.
Gene identifiers with a prefix, such as apm:HIMB5_00008340, appear to be sequence matches in KEGG and can belong to other species.

1. Adenylate Cyclase, Nucleus, EC 4.6.1.1
   ATP => cAMP + PPi + H+  (cytosol)
   Genes: apm:HIMB5_00008340 or aba:Acid345_2395 or lfs:HFV01_24045 or ter:Tery_3412 or bof:FQV39_14725 or lbo:LBWT_16550

2. Adenosine 3',5'-Phosphate 5'-Nucleotidohydrolase, Nucleus, EC 3.1.4.17, 3.1.4.53
   H2O + cAMP => AMP + H+  (cytosol)
   Genes: pman:OU5_2961 or ccoh:SAMEA4530647_0482

3. Guanylate Cyclase, Nucleus, EC 4.6.1.1, 4.6.1.2
   GTP => cGMP + PPi + H+  (cytosol)
   Genes: apm:HIMB5_00008340 or aba:Acid345_2395 or lfs:HFV01_24045 or ter:Tery_3412 or bof:FQV39_14725 or lbo:LBWT_16550

4. 2',3'-Cyclic GMP 3'-nucleotidohydrolase, EC 3.1.4.16
   2',3'-Cyclic GMP + H2O <=> Gp + H+  (cytosol)
   Genes: smus:C7J88_06165 or sud:ST398NM01_0159 or skl:C7J89_10895

5. 3'-nucleotidase (GMP), EC 3.1.3.6
   H2O + Gp => Guanosine + Phosphate  (cytosol)
   Genes: smus:C7J88_06165 or sud:ST398NM01_0159 or skl:C7J89_10895

6. 5'-AMP nucleotidase, EC 3.1.3.5
   H2O + GMP <=> Phosphate + Guanosine  (cytosol)
   Genes: smus:C7J88_06165 or chry:CEY12_02505 or sdp:NCTC12225_02140

7. Guanosine ribohydrolase, EC 3.2.2.1
   H2O + Guanosine <=> Guanine + beta-D-Ribofuranose  (cytosol)
   Genes: sje:AAV35_000745 or sud:ST398NM01_2334

8. Diphosphate 5-Phospho-Alpha-D-Ribosyltransferase, EC 2.4.2.22, 2.4.2.7, 2.4.2.8
   Guanine + PRPP => PPi + H+ + GMP  (cytosol)
   Genes: esg:EsVE80_15250 or sau:SA1461 or sug:SAPIG0576 or sud:ST398NM01_0465 or syf:Synpcc7942_2454

9. Inosine-5'-Phosphate:Nadp+ Oxidoreductase (Aminating), EC 1.6.6.8, 1.7.1.7
   NADPH + 2 H+ + GMP => NADP + NH3 + IMP  (cytosol)
   Genes: sac:SACOL1371

10. ADENYLOSUCCINATE-SYNTHASE-RXN, EC 6.3.4.4
   GTP + L-Aspartate + IMP => GDP + Adenylosuccinate + Phosphate + 2 H+  (cytosol)
   Genes: sau:SA0016

11. 6-N-(1,2-dicarboxyethyl)AMP AMP-lyase, EC 4.3.2.2
   Adenylosuccinate <=> AMP + Fumarate  (cytosol)
   Genes: sau:SA1724

12. 6-N-(1,2-Dicarboxyethyl)Amp Amp-Lyase, EC 4.3.2.2
   SAICAR <=> AICAR + Fumarate  (cytosol)
   Genes: sau:SA1724

13. 10-Formyltetrahydrofolate:5'-phosphoribosyl-5-amino-4-, EC 2.1.2.3
   10-Formyltetrahydrofolate + AICAR <=> FAICAR + Tetrahydrofolate  (cytosol)
   Genes: sud:ST398NM01_1071

14. Phosphoribosylglycinamide Formyltransferase, EC 2.1.2.2
   10-Formyltetrahydrofolate + GAR <=> H+ + Tetrahydrofolate + N-Formyl-GAR  (cytosol)
   Genes: sud:ST398NM01_1070

15. Phosphoribosylformylglycinamidine Synthase, EC 6.3.5.3
   H2O + ATP + L-Glutamine + N-Formyl-GAR => ADP + Phosphate + L-Glutamate + H+ + 5'-Phosphoribosylformylglycinamidine  (cytosol)
   Genes: taci:TDSAC_1210 or tnr:Thena_1233

16. Phosphoribosylformylglycinamidine Cyclo-Ligase, EC 6.3.3.1
   5'-Phosphoribosylformylglycinamidine + ATP <=> AIR + ADP + Phosphate + H+  (cytosol)
   Genes: sud:ST398NM01_1069

17. 5-Amino-1-(5-Phospho-D-Ribosyl)Imidazole:Carbon-Dioxide Ligase (Adp-Forming), EC 6.3.4.18
   ATP + H2CO3 + AIR => 5-phosphoribosyl-5-carboxyaminoimidazole + ADP + Phosphate + 2 H+  (cytosol)
   Genes: sud:ST398NM01_1063

18. IMP 1,2-hydrolase (decyclizing), EC 2.1.2.3, 3.5.4.10
   FAICAR => H2O + IMP  (cytosol)
   Genes: sud:ST398NM01_1071

19. 5'-AMP nucleotidase, EC 3.1.3.5, 3.1.3.99
   H2O + IMP <=> Inosine + Phosphate  (cytosol)
   Genes: smus:C7J88_06165 or chry:CEY12_02505 or sdp:NCTC12225_02140

20. Inosinase, EC 3.2.2.1, 3.2.2.2
   H2O + Inosine <=> HYXN + beta-D-Ribofuranose  (cytosol)
   Genes: sje:AAV35_000745 or sud:ST398NM01_2334

21. Inosine:Phosphate Alpha-D-Ribosyltransferase, EC 2.4.2.1, 2.4.2.15
   HYXN + Ribose 1-phosphate => Phosphate + Inosine  (cytosol)
   Genes: sau:SA0131 or sau:SA1940

22. Adenosine Deaminase, EC 3.5.4.4
   H2O + H+ + Adenosine <=> NH3 + Inosine  (cytosol)
   Genes: sug:SAPIG0481

23. Deoxyinosine:orthophosphate ribosyltransferase, EC 2.4.2.1, 2.4.2.4
   HYXN + deoxyribose-1-phosphate => Deoxyinosine + Phosphate  (cytosol)
   Genes: sau:SA0131 or sau:SA1940

24. Deoxyadenosine Aminohydrolase, EC 3.5.4.4
   H2O + H+ + Deoxyadenosine <=> NH3 + Deoxyinosine  (cytosol)
   Genes: sug:SAPIG0481

25. Hypoxanthine Phosphoribosyltransferase, EC 2.4.2.8
   PRPP + HYXN => PPi + H+ + IMP  (cytosol)
   Genes: sug:SAPIG0576

26. IMP dehydrogenase, EC 1.1.1.205
   H2O + NAD + IMP <=> NADH + H+ + XMP  (cytosol)
   Genes: bzg:C4H11_10405 or sau:SA0375

27. Xanthosine 5'-Phosphate Phosphohydrolase, EC 3.1.3.5
   XMP + H2O => Xanthosine + Phosphate  (cytosol)
   Genes: smus:C7J88_06165 or chry:CEY12_02505 or sdp:NCTC12225_02140

28. RXN0-363, EC 3.2.2.1, 3.2.2.8
   H2O + Xanthosine <=> D-Ribose + XAN  (cytosol)
   Genes: sje:AAV35_000745 or sud:ST398NM01_2334

29. Xmp:Pyrophosphate Phosphoribosyltransferase, EC 2.4.2.22, 2.4.2.8
   XAN + PRPP => PPi + H+ + XMP  (cytosol)
   Genes: esg:EsVE80_15250 or sug:SAPIG0576 or sud:ST398NM01_0465

30. Gmp Synthetase, EC 6.3.4.1, 6.3.5.2
   ATP + NH3 + XMP => PPi + AMP + 3 H+ + GMP  (cytosol)
   Genes: sam:MW0367 or cpau:EHF44_13365 or lsz:JCM16776_0247

31. Guanylate Kinase, EC 2.7.4.8
   ATP + H+ + GMP <=> ADP + GDP  (cytosol)
   Genes: sar:SAR1185

32. GMP synthase, EC 6.3.5.2
   H2O + ATP + L-Glutamine + XMP => PPi + AMP + L-Glutamate + 3 H+ + GMP  (cytosol)
   Genes: sam:MW0367 or cpau:EHF44_13365 or lsz:JCM16776_0247

33. Xanthosine:Orthophosphate Ribosyltransferase, EC 2.4.2.-, 2.4.2.1
   XAN + Ribose 1-phosphate => Phosphate + Xanthosine  (cytosol)
   Genes: sau:SA0131 or sau:SA1940

34. N-Ribosyladenine Ribohydrolase, EC 3.2.2.1, 3.2.2.7
   H2O + Adenosine <=> Adenine + beta-D-Ribofuranose  (cytosol)
   Genes: sje:AAV35_000745 or sud:ST398NM01_2334

35. Purine Nucleoside Phosphorylase, EC 2.4.2.1
   Phosphate + Adenosine <=> Adenine + Ribose 1-phosphate  (cytosol)
   Genes: sau:SA0131 or sau:SA1940

36. Deoxyadenosine:orthophosphate ribosyltransferase, EC 2.4.2.1
   Adenine + deoxyribose-1-phosphate => Phosphate + Deoxyadenosine  (cytosol)
   Genes: sau:SA0131 or sau:SA1940

37. ATP:deoxyadenosine 5'-phosphotransferase, EC 2.7.1.76
   ATP + Deoxyadenosine <=> ADP + H+ + dAMP  (cytosol)
   Genes: sud:ST398NM01_0631

38. 2'-Deoxyadenosine 5'-monophosphate phosphohydrolase, EC 3.1.3.5
   dAMP + H2O => Deoxyadenosine + Phosphate  (cytosol)
   Genes: smus:C7J88_06165 or chry:CEY12_02505 or msq:BKP64_14525 or sdp:NCTC12225_02140

39. Atp:Damp Phosphotransferase, EC 2.7.4.11, 2.7.4.3
   ATP + H+ + dAMP <=> ADP + dADP  (cytosol)
   Genes: sau:SA2027

40. 2'-Deoxyadenosine 5'-diphosphate:oxidized-thioredoxin, EC 1.17.4.1
   ADP + trdrd <=> H2O + dADP + trdox  (cytosol)
   Genes: sam:MW0693 or sau:SA0687 or pzi:CWO85_01355

41. Dadp Phosphotransferase, EC 2.7.4.6
   ATP + dADP <=> ADP + dATP  (cytosol)
   Genes: sau:SA1301

42. dATP:pyruvate 2-O-phosphotransferase, EC 2.7.1.40
   Phosphoenolpyruvate + H+ + dADP <=> Pyruvate + dATP  (cytosol)
   Genes: sud:ST398NM01_1751

43. GTP:pyruvate 2-O-phosphotransferase, EC 2.7.1.40
   GDP + Phosphoenolpyruvate + H+ <=> Pyruvate + GTP  (cytosol)
   Genes: sud:ST398NM01_1751

44. dATP:pyruvate O2-phosphotransferase, EC 2.7.1.40
   Phosphoenolpyruvate + H+ + dGDP <=> Pyruvate + dGTP  (cytosol)
   Genes: sud:ST398NM01_1751

45. 2'-Deoxyguanosine 5'-triphosphate diphosphohydrolase, EC 3.6.1.-, 3.6.1.19
   H2O + dGTP => PPi + 2 H+ + dGMP  (cytosol)
   Genes: sud:ST398NM01_1147 or sala:ESZ53_13140

46. 2'-Deoxyguanosine 5'-monophosphate phosphohydrolase, EC 3.1.3.5
   dGMP + H2O => Deoxyguanosine + Phosphate  (cytosol)
   Genes: smus:C7J88_06165 or chry:CEY12_02505 or msq:BKP64_14525 or sdp:NCTC12225_02140

47. ATP:deoxyguanosine 5'-phosphotransferase, EC 2.7.1.113
   ATP + Deoxyguanosine <=> ADP + H+ + dGMP  (cytosol)
   Genes: sug:SAPIG0632

48. Dgmp Phosphotransferase, EC 2.7.4.12, 2.7.4.8
   ATP + H+ + dGMP <=> ADP + dGDP  (cytosol)
   Genes: sar:SAR1185

49. 2'-Deoxyguanosine 5'-diphosphate:oxidized-thioredoxin, EC 1.17.4.1
   GDP + trdrd <=> H2O + dGDP + trdox  (cytosol)
   Genes: sam:MW0693 or sau:SA0687 or pzi:CWO85_01355

50. Dgdp Phosphotransferase, EC 2.7.4.6
   ATP + dGDP <=> ADP + dGTP  (cytosol)
   Genes: sau:SA1301

51. ADENPRIBOSYLTRAN-RXN, EC 2.4.2.7, 2.4.2.8
   PRPP + Adenine => PPi + AMP + H+  (cytosol)
   Genes: sau:SA1461 or sug:SAPIG0576 or syf:Synpcc7942_2454

52. Purine Nucleoside Phosphorylase, EC 2.4.2.1, 2.4.2.15
   Guanine + Ribose 1-phosphate => Phosphate + Guanosine  (cytosol)
   Genes: sau:SA0131 or sau:SA1940

53. Deoxyguanosine:orthophosphate ribosyltransferase, EC 2.4.2.1, 2.4.2.4
   Guanine + deoxyribose-1-phosphate => Phosphate + Deoxyguanosine  (cytosol)
   Genes: sau:SA0131 or sau:SA1940

54. 2',3'-Cyclic AMP 3'-nucleotidohydrolase, EC 3.1.4.16
   2',3'-Cyclic AMP + H2O <=> 3'-AMP + H+  (cytosol)
   Genes: smus:C7J88_06165 or sud:ST398NM01_0159 or skl:C7J89_10895

55. 3'-Adenosine monophosphate phosphohydrolase, EC 3.1.3.6
   H2O + 3'-AMP => Phosphate + Adenosine  (cytosol)
   Genes: smus:C7J88_06165 or sud:ST398NM01_0159 or skl:C7J89_10895

56. ADENOSINE-KINASE-RXN, EC 2.7.1.20, 2.7.1.74
   ATP + Adenosine => ADP + AMP + H+  (cytosol)
   Genes: sud:ST398NM01_0631

57. 5'-Nucleotidase, EC 3.1.3.5
   H2O + AMP => Adenosine + Phosphate  (cytosol)
   Genes: smus:C7J88_06165 or chry:CEY12_02505 or sdp:NCTC12225_02140

58. Phosphoribosylaminoimidazole-Succinocarboxamide Synthetase, EC 6.3.2.6
   5'-Phosphoribosyl-4-carboxy-5-aminoimidazole + ATP + L-Aspartate => ADP + Phosphate + 2 H+ + SAICAR  (cytosol)
   Genes: sud:ST398NM01_1064

59. Sulfate Adenylyltransferase, EC 2.7.7.4
   PPi + APS => Sulfate + ATP  (cytosol)
   Genes: pmob:HG718_01310 or gur:Gura_3828 or rpd:RPD_1153 or aoz:HUE56_19560 or pcay:FRD00_13355 or bju:BJ6T_83700 or aeh:Mlg_1260

60. Adenylylsulfate Kinase, EC 2.7.1.25
   ATP + APS <=> ADP + 3-phosphoadenylylsulfate + H+  (cytosol)
   Genes: pmob:HG718_01310 or gur:Gura_3828 or rpd:RPD_1153 or aoz:HUE56_19560 or pcay:FRD00_13355 or bju:BJ6T_83700

61. 3.6.4.9-RXN, EC 3.6.1.15, 3.6.1.3, 3.6.1.5
   H2O + ATP => ADP + Phosphate + H+  (cytosol)
   Genes: gsa:FOC50_02905 or aaxa:NCTC10138_00241 or mmh:Mmah_1006 or sud:ST398NM01_2608 or abra:BN85309200

62. Adp-Ribose Pyrophosphatase, EC 3.6.1.-, 3.6.1.13, 3.6.1.21
   ADPribose + H2O => AMP + 2 H+ + ribose-5-phosphate  (cytosol)
   Genes: ans:ArsFIN_06650 or sug:SAPIG1565

63. Glutamine Ribosylpyrophosphate 5-Phosphate Amidotransferase, EC 2.4.2.14
   H2O + L-Glutamine + PRPP => 5-Phosphoribosylamine + PPi + L-Glutamate + H+  (cytosol)
   Genes: sud:ST398NM01_1068

64. Phosphoribosylglycinamide Synthetase, EC 6.3.4.13
   ATP + Glycine + 5-Phosphoribosylamine => ADP + Phosphate + H+ + GAR  (cytosol)
   Genes: sud:ST398NM01_1072

65. 1-(5'-Phosphoribosyl)-5-Amino-4-Imidazolecarboxamide:Pyrophosphate Phosphoribosyltransferase, EC 2.4.2.7
   5-Amino-4-imidazolecarboxyamide + PRPP => AICAR + PPi + H+  (cytosol)
   Genes: sau:SA1461 or syf:Synpcc7942_2454

66. Gtp Diphosphokinase, EC 2.7.6.5
   ATP + GTP <=> AMP + 2 H+ + Guanosine 5'-triphosphate,3'-diphosphate  (cytosol)
   Genes: sau:SA2297 or sau:SA0864 or sar:SAR1714

67. Guanosine-5'-Triphosphate,3'-Diphosphate Pyrophosphatase, EC 3.6.1.11, 3.6.1.40
   Guanosine 5'-triphosphate,3'-diphosphate + H2O => Guanosine 3',5'-bis(diphosphate) + Phosphate + H+  (cytosol)
   Genes: tav:G4V39_10830

68. Guanosine-3',5'-bis(diphosphate) 3'-pyrophosphohydrolase, EC 3.1.7.2
   H2O + Guanosine 3',5'-bis(diphosphate) => PPi + GDP  (cytosol)
   Genes: sar:SAR1714

69. APS:ATP adenylyltransferase, EC 2.7.7.53
   ATP + APS => AppppA + Sulfate + H+  (cytosol)
   Genes: mmal:CKJ54_13250

70. ADP:ATP adenylyltransferase, EC 2.7.7.53
   ATP + ADP => Phosphate + H+ + AppppA  (cytosol)
   Genes: mmal:CKJ54_13250

71. ATP:carbamate phosphotransferase, EC 2.7.2.2
   ADP + 2 H+ + Carbamoylphosphate => ATP + CO2 + NH3  (cytosol)
   Genes: sug:SAPIG1164 or suu:M013TW_2613

72. XTP pyrophosphohydrolase, EC 3.6.1.-, 3.6.1.19, 3.6.1.66
   XTP + H2O => PPi + 2 H+ + XMP  (cytosol)
   Genes: sud:ST398NM01_1147 or sala:ESZ53_13140

73. GTP diphosphohydrolase (diphosphate-forming), EC 3.6.1.19, 3.6.1.8
   H2O + GTP => PPi + 2 H+ + GMP  (cytosol)
   Genes: sud:ST398NM01_1147 or sala:ESZ53_13140

74. ATP:IDP phosphotransferase, EC 2.7.4.6
   ATP + IDP <=> ADP + ITP  (cytosol)
   Genes: sau:SA1301

75. Inosine 5'-triphosphate pyrophosphohydrolase, EC 3.6.1.-, 3.6.1.19, 3.6.1.8
   H2O + ITP => PPi + 2 H+ + IMP  (cytosol)
   Genes: sud:ST398NM01_1147 or sala:ESZ53_13140

76. ATP:ADP phosphatransferase
   =>
   Genes: sau:SA1301 Closed in the default model.

77. Gdp Phosphotransferase, EC 2.7.4.6
   ATP + GDP <=> ADP + GTP  (cytosol)
   Genes: sau:SA1301

78. Atp:Didp Phosphotransferase, EC 2.7.4.6
   dIDP + ATP <=> dITP + ADP  (cytosol)
   Genes: sau:SA1301

79. 2'-Deoxyinosine-5'-triphosphate pyrophosphohydrolase, EC 3.6.1.-, 3.6.1.19
   dITP + H2O => dIMP + PPi + 2 H+  (cytosol)
   Genes: sud:ST398NM01_1147 or sala:ESZ53_13140

80. Adenylokinase, EC 2.7.4.3
   ATP + AMP + H+ <=> 2 ADP  (cytosol)
   Genes: sau:SA2027

81. Urate,Nadh:Oxygen Oxidoreductase (5-Hydroxyisourate Forming), EC 1.14.13.113
   Urate + NADH + O2 + H+ => 5-Hydroxyisourate + H2O + NAD  (cytosol)
   Genes: rst:ATY39_11355 or kgy:EHF36_08190

82. 5-carboxyamino-1-(5-phospho-D-ribosyl)imidazole carboxymutase, EC 5.4.99.18
   5'-Phosphoribosyl-4-carboxy-5-aminoimidazole => H+ + 5-phosphoribosyl-5-carboxyaminoimidazole  (cytosol)
   Genes: sug:SAPIG1062

Genes: tav:G4V39_10830, sau:SA0016, apm:HIMB5_00008340, aba:Acid345_2395, lfs:HFV01_24045, ter:Tery_3412, bof:FQV39_14725, lbo:LBWT_16550, sau:SA1724, smus:C7J88_06165, sud:ST398NM01_0159, skl:C7J89_10895, chry:CEY12_02505, sdp:NCTC12225_02140, msq:BKP64_14525, sud:ST398NM01_1069, sam:MW0367, cpau:EHF44_13365, lsz:JCM16776_0247, sud:ST398NM01_1070, sud:ST398NM01_1064, bzg:C4H11_10405, sau:SA0375, sam:MW0693, sau:SA0687, pzi:CWO85_01355, sug:SAPIG0632, pmob:HG718_01310, gur:Gura_3828, rpd:RPD_1153, aoz:HUE56_19560, pcay:FRD00_13355, bju:BJ6T_83700, aeh:Mlg_1260, gsa:FOC50_02905, aaxa:NCTC10138_00241, mmh:Mmah_1006, sud:ST398NM01_2608, abra:BN85309200, sud:ST398NM01_1071, esg:EsVE80_15250, sug:SAPIG0576, sud:ST398NM01_0465, sau:SA1461, syf:Synpcc7942_2454, sau:SA0131, sau:SA1940, ans:ArsFIN_06650, sug:SAPIG1565, sud:ST398NM01_0631, sud:ST398NM01_1068, sau:SA2297, sau:SA0864, sar:SAR1714, taci:TDSAC_1210, tnr:Thena_1233, pman:OU5_2961, ccoh:SAMEA4530647_0482, mmal:CKJ54_13250, sug:SAPIG1164, suu:M013TW_2613, sje:AAV35_000745, sud:ST398NM01_2334, sud:ST398NM01_1147, sala:ESZ53_13140, sud:ST398NM01_1072, sau:SA1301, sau:SA2027, rst:ATY39_11355, kgy:EHF36_08190, sud:ST398NM01_1751, sug:SAPIG0481, sud:ST398NM01_1063, sac:SACOL1371, sar:SAR1185, sug:SAPIG1062

Subsystem: Purine metabolism